Nucleotide interconversion in Bacillus cereus ATCC 10987
Subsystem of AGORA2 Bacillus cereus ATCC 10987, a genome-scale metabolic model of Bacillus cereus ATCC 10987, version 2.01. It holds 75 reactions and 69 genes.

- 2,3-cyclic UMP(1-) + H2O → 3-UMP(2-) + H+ in the cytosol. 2,3-Cyclic UMP 3-nucleotidohydrolase (EC 3.1.4.16), encoded by WP_001075239.1 or BCE_RS17840 or WP_000748610.1 or BCE_RS20090.
- 2,3-Cyclic CMP + H2O → 3-cmp + H+ in the cytosol. 2,3-Cyclic CMP 3-nucleotidohydrolase (EC 3.1.4.16), encoded by BCE_RS17840 or WP_001075239.1 or BCE_RS20090 or WP_000748610.1.
- 2,3-Cyclic AMP + H2O → 3-AMP(2-) + H+ in the cytosol. 2,3-Cyclic AMP 3-nucleotidohydrolase (EC 3.1.4.16), encoded by WP_000748610.1 or BCE_RS20090 or WP_001075239.1 or BCE_RS17840.
- 2,3-Cyclic GMP + H2O → 3-GMP + H+ in the cytosol. 2,3-Cyclic GMP 3-nucleotidohydrolase (EC 3.1.4.16), encoded by WP_001075239.1 or BCE_RS17840 or WP_000748610.1 or BCE_RS20090.
- AMP + ATP ⇌ 2 ADP in the cytosol. Adenylate Kinase (EC 2.7.4.3), encoded by 222523.6.126_17.peg.
- AMP + triphosphate(5-) ⇌ ADP + Diphosphate in the cytosol. adenylate kinase (Inorganic triphosphate) (EC 2.7.4.3), encoded by WP_001048996.1 or BCE_RS00715.
- AMP + GTP ⇌ ADP + GDP in the cytosol. Adentylate Kinase (GTP) (EC 2.7.4.10, 2.7.4.4), encoded by 222523.6.126_17.peg.
- ATP → 3,5-cyclic AMP(1-) + Diphosphate in the cytosol. Adenylate Cyclase (EC 4.6.1.1), encoded by BCE_RS06660 or BCE_RS06660.
- ADPribose + H2O → AMP + 2 H+ + alpha-D-Ribose 5-phosphate in the cytosol. ADPribose Diphosphatase (EC 3.6.1.13), encoded by BCE_RS19950 or WP_000216928.1 or WP_000067039.1.
- H2O + adenosine 3,5-bismonophosphate(4-) → AMP + phosphate in the cytosol. 3, 5-Bisphosphate Nucleotidase (EC 3.1.3.7, 3.1.3.97), no gene assigned.
- ATP + Cytidine → ADP + CMP + H+ in the cytosol. ATPcytidine 5-Phosphotransferase (EC 2.7.1.213, 2.7.1.48), encoded by BCE_RS21375 or (BCE_RS14920 or WP_011040405.1 or WP_000537087.1 or WP_000106117.1 or BCE_RS14685).
- Cytidine + GTP → CMP + GDP + H+ in the cytosol. cytidine kinase (GTP) (EC 2.7.1.213, 2.7.1.48), encoded by BCE_RS21375 or (WP_000537087.1 or WP_000106117.1 or BCE_RS14685 or WP_011040405.1 or BCE_RS14920).
- ATP + CMP ⇌ ADP + CDP in the cytosol. Cytidylate Kinase (CMP) (EC 2.7.4.14, 2.7.4.25), encoded by BCE_RS08110 or WP_000361265.1.
- AMP + CTP ⇌ ADP + CDP in the cytosol. adenylate kinase (CTP), encoded by 222523.6.126_17.peg.
- ATP + CDP ⇌ ADP + CTP in the cytosol. Nucleoside-Diphosphate Kinase (ATP:CDP) (EC 2.7.4.6), encoded by BCE_RS08200 or WP_000415885.1.
- CTP + Reduced thioredoxin → dCTP + H2O + Oxidized thioredoxin in the cytosol. ribonucleoside-triphosphate reductase (CTP) (EC 1.17.4.2), encoded by BCE_RS17345 or WP_000940077.1.
- AMP + dCTP ⇌ ADP + dCDP in the cytosol. adenylate kinase (dCTP), encoded by 222523.6.126_17.peg.
- ATP + dCMP ⇌ ADP + dCDP in the cytosol. Cytidylate Kinase (dCMP) (EC 2.7.4.13, 2.7.4.14, 2.7.4.25), encoded by WP_000361265.1 or BCE_RS08110.
- ATP + dCDP ⇌ ADP + dCTP in the cytosol. Nucleoside-Diphosphate Kinase (ATP:dCDP) (EC 2.7.4.6), encoded by BCE_RS08200 or WP_000415885.1.
- CDP + Reduced thioredoxin → dCDP + H2O + Oxidized thioredoxin in the cytosol. Ribonucleoside-Diphosphate Reductase (CDP) (EC 1.17.4.1), encoded by BCE_RS07380 and unknown gene and BCE_RS07395.
- ATP + Deoxyuridine → ADP + dUMP + H+ in the cytosol. Deoxyuridine Kinase (ATP:Deoxyuridine) (EC 2.7.1.145, 2.7.1.21), encoded by (BCE_RS26160 or WP_000280865.1) or WP_000380509.1.
- dUMP + 5,10-Methylenetetrahydrofolate → 7,8-Dihydrofolate + dTMP in the cytosol. Thymidylate Synthase (EC 2.1.1.45), encoded by 222523.6.2166_20.peg.
- ATP + dTMP → ADP + dTDP in the cytosol. DTMP Kinase (EC 2.7.4.12, 2.7.4.13, 2.7.4.9), encoded by WP_000677228.1 or BCE_RS00185.
- AMP + dTTP ⇌ ADP + dTDP in the cytosol. adenylate kinase (dTTP), encoded by 222523.6.126_17.peg.
- ATP + dTDP ⇌ ADP + dTTP in the cytosol. Nucleoside-Diphosphate Kinase (ATP:dTDP) (EC 2.7.4.6), encoded by BCE_RS08200 or WP_000415885.1.
- ATP + dUMP ⇌ ADP + dUDP in the cytosol. ATP:dUMP Phosphotransferase (EC 3.2.1.18), encoded by BCE_RS18730 or WP_001257738.1.
- AMP + dUTP ⇌ ADP + dUDP in the cytosol. adenylate kinase (dUTP), encoded by 222523.6.126_17.peg.
- ATP + dUDP ⇌ ADP + dUTP in the cytosol. Nucleoside-Diphosphate Kinase (ATP:dUDP) (EC 2.7.4.6), encoded by BCE_RS08200 or WP_000415885.1.
- Deoxyuridine + phosphate ⇌ 2-Deoxy-D-ribose 1-phosphate + uracil in the cytosol. Deoxyuridine Phosphorylase (EC 2.4.2.1, 2.4.2.2, 2.4.2.3, 2.4.2.4), encoded by (BCE_RS24335 or BCE_RS19910 or BCE_RS07940) or (BCE_RS19905 or BCE_RS09785 or WP_001243085.1 or WP_001983022.1) or (WP_001078446.1 or WP_000110707.1).
- H2O + Inosine → Hypoxanthine + D-ribose in the cytosol. Inosine hydrolase (EC 3.2.2.8), encoded by BCE_RS27350 or WP_001125025.1 or BCE_RS25150 or BCE_RS14135 or WP_001223676.1 or BCE_RS17070.
- H2O + Hypoxanthine + O2 → Hydrogen peroxide + Xanthine in the cytosol. Hypoxanthine:Oxygen Oxidoreductase (EC 1.17.3.2), encoded by WP_000940077.1.
- phosphate + xanthosine ⇌ alpha-D-Ribose 1-phosphate + Xanthine in the cytosol. Purine-Nucleoside Phosphorylase (Xanthosine) (EC 2.4.2.-, 2.4.2.1), encoded by (BCE_RS24335 or BCE_RS19910 or BCE_RS07940) or (WP_000110707.1 or WP_001078446.1).
- Adenosine + phosphate ⇌ Adenine + alpha-D-Ribose 1-phosphate in the cytosol. Purine-Nucleoside Phosphorylase (Adenosine) (EC 2.4.2.1), encoded by (BCE_RS07940 or BCE_RS19910 or BCE_RS24335) or (WP_000110707.1 or WP_001078446.1).
- ATP + GDP ⇌ ADP + GTP in the cytosol. Nucleoside-Diphosphate Kinase (ATP:GDP) (EC 2.7.4.6), encoded by BCE_RS08200 or WP_000415885.1.
- ATP + dIDP ⇌ ADP + dITP(4-) in the cytosol. Nucleoside-Diphosphate Kinase (ATP:DIDP) (EC 2.7.4.6), encoded by WP_000415885.1.
- ATP + UDP ⇌ ADP + UTP in the cytosol. Nucleoside-Diphosphate Kinase (ATP:UDP) (EC 2.7.4.6), encoded by 222523.6.1560_16.peg.
- ATP + Ammonium + UTP → ADP + CTP + 2 H+ + phosphate in the cytosol. CTP Synthase (NH3) (EC 6.3.4.2), encoded by (BCE_RS26200 or WP_000846579.1) or (WP_000412314.1 or BCE_RS22780).
- Cytidine + UTP → CMP + H+ + UDP in the cytosol. UTPcytidine 5-phosphotransferase (EC 2.7.1.48), encoded by BCE_RS21375 or (WP_011040405.1 or BCE_RS14920 or WP_000537087.1 or WP_000106117.1 or BCE_RS14685).
- Reduced thioredoxin + UTP → dUTP + H2O + Oxidized thioredoxin in the cytosol. ribonucleoside-triphosphate reductase (UTP) (EC 1.17.4.2), encoded by BCE_RS17345 or WP_000940077.1.
- AMP + UTP ⇌ ADP + UDP in the cytosol. Uridine triphosphate:AMP phosphotransferase (EC 2.7.4.10), encoded by 222523.6.126_17.peg.
- ATP + Nucleoside phosphate ⇌ ADP + Nucleoside diphosphate in the cytosol. ATP:nucleoside-phosphate phosphotransferase, encoded by BCE_RS18730 or WP_001257738.1.
- AMP + H2O → Adenosine + phosphate in the cytosol. 5-Nucleotidase (AMP) (EC 3.1.3.5), encoded by BCE_RS15185 or BCE_RS19980.
- Adenosine + ATP → ADP + AMP + H+ in the cytosol. Adenosine Kinase (EC 2.7.1.20, 2.7.1.74), encoded by WP_000219317.1 or BCE_RS22540.
- ADP + Reduced thioredoxin → dADP + H2O + Oxidized thioredoxin in the cytosol. Ribonucleoside-Diphosphate Reductase (ADP) (EC 1.17.4.1), encoded by BCE_RS07380 and BCE_RS07395 and unknown gene.
- AMP + dATP ⇌ ADP + dADP in the cytosol. adenylate kinase (dATP), encoded by 222523.6.126_17.peg.
- dATP + GMP ⇌ dADP + GDP in the cytosol. guanylate kinase (GMPdATP) (EC 2.7.4.8), encoded by WP_001257738.1 or BCE_RS18730.
- ATP + dADP ⇌ ADP + dATP in the cytosol. Nucleoside-Diphosphate Kinase (ATP:dADP) (EC 2.7.4.6), encoded by BCE_RS08200 or WP_000415885.1.
- ATP + dAMP(2-) ⇌ ADP + dADP in the cytosol. ATP:AMP Phosphotransferase Ec:2.7.4.11, encoded by WP_001048996.1 or BCE_RS00715.
- GDP + Reduced thioredoxin → dGDP + H2O + Oxidized thioredoxin in the cytosol. Ribonucleoside-Diphosphate Reductase (GDP) (EC 1.17.4.1), encoded by BCE_RS07380 and BCE_RS07395 and unknown gene.
- AMP + dGTP ⇌ ADP + dGDP in the cytosol. adenylate kinase (dGTP), encoded by 222523.6.126_17.peg.
- ATP + dGMP ⇌ ADP + dGDP in the cytosol. Deoxyguanylate Kinase (dGMP:ATP) (EC 2.7.4.12, 2.7.4.13, 2.7.4.8), encoded by (BCE_RS18730 or WP_001257738.1) or (BCE_RS18730 or WP_001257738.1).
- ATP + dGDP ⇌ ADP + dGTP in the cytosol. Nucleoside-Diphosphate Kinase (ATP:dGDP) (EC 2.7.4.6), encoded by BCE_RS08200 or WP_000415885.1.
- Reduced thioredoxin + UDP → dUDP + H2O + Oxidized thioredoxin in the cytosol. Ribonucleoside-Diphosphate Reductase (UDP) (EC 1.17.4.1), encoded by BCE_RS07395 and unknown gene and BCE_RS07380.
- ATP + Reduced thioredoxin → dATP + H2O + Oxidized thioredoxin in the cytosol. ribonucleoside-triphosphate reductase (ATP) (EC 1.17.4.2), encoded by BCE_RS17345 or WP_000940077.1.
- GTP + Reduced thioredoxin → dGTP + H2O + Oxidized thioredoxin in the cytosol. ribonucleoside-triphosphate reductase (GTP) (EC 1.17.4.2), encoded by BCE_RS17345 or WP_000940077.1.
- ATP + H+ + sulfate → 5-adenylyl sulfate(2-) + Diphosphate in the cytosol. Sulfate Adenylyltransferase (EC 2.7.7.4), encoded by 222523.6.764_4.peg or 222523.6.766_11.peg.
- 5-adenylyl sulfate(2-) + ATP → ADP + H+ + Phosphoadenosine phosphosulfate in the cytosol. Adenylyl-Sulfate Kinase (EC 2.7.1.25), encoded by 222523.6.1469.peg.
- ATP + Thymidine → ADP + dTMP + H+ in the cytosol. Thymidine Kinase (ATP:Thymidine) (EC 2.7.1.145, 2.7.1.21), encoded by (WP_000280865.1 or BCE_RS26160) or WP_000380509.1.
- ATP + UMP ⇌ ADP + UDP in the cytosol. UMP Kinase (EC 2.7.4.14, 2.7.4.22, 2.7.4.4), encoded by (WP_001048996.1 or BCE_RS00715) or (BCE_RS18730 or WP_001257738.1).
- L-aspartate + GTP + IMP → N6-(1,2-Dicarboxyethyl)-AMP + GDP + 2 H+ + phosphate in the cytosol. Adenylosuccinate Synthase (EC 6.3.4.4), encoded by 222523.6.5379.peg.
- Cytidine + ITP(3-) → CMP + H+ + IDP(3-) in the cytosol. ITPcytidine 5-phosphotransferase (EC 2.7.4.14), encoded by BCE_RS08110 or WP_000361265.1.
- ATP + IDP(3-) ⇌ ADP + ITP(3-) in the cytosol. Nucleoside-Diphosphate Kinase (ATP:IDP) (EC 2.7.4.6), encoded by BCE_RS08200 or WP_000415885.1.
- ATP + 2-deoxyadenosine → ADP + dAMP(2-) + H+ in the cytosol. Deoxyadenosine Kinase (EC 2.7.1.145, 2.7.1.74, 2.7.1.76), encoded by (WP_000148224.1 or BCE_RS00100 or BCE_RS00105) and (BCE_RS00100 or BCE_RS00105).
- dAMP(2-) + H2O → 2-deoxyadenosine + phosphate in the cytosol. 5-Nucleotidase (dAMP) (EC 3.1.3.5, 3.1.3.89), encoded by BCE_RS19980 or BCE_RS15185.
- ATP + GMP ⇌ ADP + GDP in the cytosol. Guanylate Kinase (GMP:ATP) (EC 2.7.4.8), encoded by (WP_001257738.1 or BCE_RS18730) or (WP_001257738.1 or BCE_RS18730).
- GMP + 2 H+ + NADPH → IMP + NADP+ + Ammonium in the cytosol. GMP Reductase (EC 1.7.1.7), encoded by 222523.6.5358.peg.
- H2O + IMP + NAD+ → H+ + NADH + Xanthosine 5-phosphate in the cytosol. IMP Dehydrogenase (EC 1.1.1.205), encoded by 222523.6.284_19.peg.
- ATP + L-glutamine + H2O + Xanthosine 5-phosphate → AMP + L-glutamate + GMP + 2 H+ + Diphosphate in the cytosol. GMP Synthase (EC 6.3.5.2), encoded by 222523.6.8_17.peg.
- GMP + H2O → Guanosine + phosphate in the cytosol. 5-Nucleotidase (GMP) (EC 3.1.3.5), encoded by BCE_RS19980 or BCE_RS15185.
- Guanosine + H2O → Guanine + D-ribose in the cytosol. Guanosine ribohydrolase (EC 3.2.2.1), encoded by WP_001125025.1 or BCE_RS14135 or BCE_RS25150 or BCE_RS27350 or WP_001223676.1 or BCE_RS17070.
- Guanosine + H2O + H+ ⇌ Ammonium + xanthosine in the cytosol. Guanosine Aminohydrolase (EC 3.5.4.15), encoded by BCE_RS07685 or WP_000803969.1.
- H2O + xanthosine → D-ribose + Xanthine in the cytosol. Xanthosine hydrolase (EC 3.2.2.8), encoded by BCE_RS27350 or WP_001125025.1 or BCE_RS14135 or BCE_RS25150 or WP_001223676.1 or BCE_RS17070.
- H2O + Xanthosine 5-phosphate → phosphate + xanthosine in the cytosol. 5-Nucleotidase (XMP) (EC 3.1.3.5), encoded by BCE_RS15185 or BCE_RS19980.
- dGMP + H2O → Deoxyguanosine + phosphate in the cytosol. 5-Nucleotidase (dGMP) (EC 3.1.3.5, 3.1.3.89), encoded by BCE_RS19980 or BCE_RS15185.
- ATP + Deoxyguanosine → ADP + dGMP + H+ in the cytosol. ATP:Deoxyguanosine 5-Phosphotransferase (EC 2.7.1.113), encoded by ((BCE_RS00105 or WP_000148224.1 or BCE_RS00100) and (BCE_RS00100 or BCE_RS00105)) or (BCE_RS00105 or WP_000148224.1 or BCE_RS00100).